One subsystem of Arnold2014_fum2_Cntl_Loopless (HAHerrmann/FluxSamplingCol0Fum2), a genome-scale metabolic model of Arabidopsis thaliana: 5 reactions and 16 genes.

1. iCit dehydrogenase, EC 1.1.1.41
   Isocitrate + Nicotinamide adenine dinucleotide → Nicotinamide adenine dinucleotide - reduced + alpha-Ketoglutarate, 2-Oxoglutarate + CO2, carbon dioxide  (mitochondrion)
   Genes: (IDH1 or IDH2 or IDH-III) and (IDH-V or IDH-VI) Closed in the default model.

2. KG dehydrogenase, EC 1.2.4.2
   Lipoamide + alpha-Ketoglutarate, 2-Oxoglutarate + H+, proton → Succinyldihydrolipoamide + CO2, carbon dioxide  (mitochondrion)
   Genes: 2*(AT5G65750 or AT3G55410) Closed in the default model.

3. DHL succinyltransferase, EC 2.3.1.61
   Coenzyme A + Succinyldihydrolipoamide → Dihydrolipoamide + Succinyl-CoA  (mitochondrion)
   Genes: 3*(AT5G55070 or AT4G26910) Closed in the default model.

4. SCA-CoA ligase, EC 6.2.1.5
   Succinyl-CoA + Adenosine diphosphate + Orthophosphate → Succinate + Adenosine triphosphate + Coenzyme A  (mitochondrion)
   Genes: (AT5G08300 or AT5G23250) and AT2G20420 Closed in the default model.

5. Fum hydratase, EC 4.2.1.2
   H2O, water + Fumarate → Malate  (mitochondrion)
   Genes: FUM1 or FUM2

Genes: IDH1, IDH2, IDH-III, IDH-V, IDH-VI, 2*, AT5G65750, AT3G55410, 3*, AT5G55070, AT4G26910, AT5G08300, AT5G23250, AT2G20420, FUM1, FUM2

Subsystem: tricarboxylic acid cycle